A KEGG organism pathway
Organism: Nostoc sp. ATCC 53789 (Prokaryotes > Bacteria > Cyanobacteriota > Nostoc)
Genes are placed on KEGG's reference pathway by orthology. The organism may not use every step.

Reactions:
- Phenylpyruvate <=> L-Phenylalanine. L-Phenylalanine + 2-Oxoglutarate <=> Phenylpyruvate + L-Glutamate (R00694, EC 2.6.1.1, 2.6.1.9). Catalysed by aspartate aminotransferase: GJB62_00845; histidinol-phosphate aminotransferase: hisC (GJB62_06600), GJB62_26610.
- Phenylpyruvate => 2-Hydroxyphenylacetate. Phenylpyruvate + Oxygen <=> 2-Hydroxyphenylacetate + CO2 (R01372, EC 1.13.11.27). Catalysed by 4-hydroxyphenylpyruvate dioxygenase: hppD (GJB62_19650).
- Phenylpyruvate <=> 2-Hydroxy-3-phenylpropenoate (R01378, EC 5.3.2.1). Catalysed by phenylpyruvate tautomerase: GJB62_20395.
- 2-Phenylacetamide => Phenylacetic acid. 2-Phenylacetamide + H2O <=> Phenylacetic acid + Ammonia (R02540, EC 3.5.1.4). Catalysed by amidase: GJB62_08190.
- L-Phenylalanine => trans-Cinnamate. L-Phenylalanine <=> trans-Cinnamate + Ammonia (R00697, EC 4.3.1.24). Catalysed by phenylalanine ammonia-lyase: GJB62_17235.
- Phenethylamine <=> Phenylacetaldehyde. Phenethylamine + Oxygen + H2O <=> Phenylacetaldehyde + Ammonia + Hydrogen peroxide (R02613, EC 1.4.3.21). Catalysed by primary-amine oxidase: GJB62_12590.

Name of this pathway: Phenylalanine metabolism - Nostoc sp. ATCC 53789
KEGG pathway nost00360
Class: Metabolism > Amino acid metabolism
